2025-01-21-gap-filled-all-sequential (C-CoMP-STC/GEM-mit1002): Nucleotide Salvage Pathway
Organism: an organism or community that the file does not name
6 reactions and 1 gene.
The model file names no subsystems; reactions are grouped by the subsystem or pathway that their identifiers have in BiGG, VMH, KEGG or MetaCyc, so a group may be only a fragment of its pathway.

- H2O + TTP => PPi + 2 H+ + dTMP in the cytosol. Nucleoside triphosphate pyrophosphorylase (dttp) (EC 3.6.1.-), encoded by 775_gene.
- H2O + ATP + H+ => NH3 + ITP in the cytosol. ATP aminohydrolase (EC 3.5.4.18), no gene assigned.
- glutaredoxin (reduced) + ADP => glutaredoxin (oxidized) + H2O + dADP in the cytosol. ribonucleoside-diphosphate reductase (ADP) (glutaredoxin), no gene assigned.
- H2O + dGDP + glutaredoxin (oxidized) => GDP + glutaredoxin (reduced) in the cytosol. ribonucleoside-diphosphate reductase (GDP) (glutaredoxin), no gene assigned.
- CDP + glutaredoxin (reduced) => H2O + dCDP + glutaredoxin (oxidized) in the cytosol. ribonucleoside-diphosphate reductase (CDP) (glutaredoxin), no gene assigned.
- UDP + glutaredoxin (reduced) => H2O + dUDP + glutaredoxin (oxidized) in the cytosol. ribonucleoside-diphosphate reductase (UDP) (glutaredoxin), no gene assigned.